Pathway: Biosynthesis of cofactors - Acinetobacter guillouiae (part 2 of 2)
KEGG pathway agu01240
Organism: Acinetobacter guillouiae (Prokaryotes > Bacteria > other Gammaproteobacteria > Acinetobacter)
Projected from a reference pathway through KEGG orthologs, so not all of it need apply to this organism.

Ubiquinone biosynthesis, prokaryotes, chorismate (+ polyprenyl-PP) => ubiquinol (module M00117, partly present)
Step 5: 2-Polyprenyl-6-hydroxyphenol => 2-Polyprenyl-6-methoxyphenol. 2-Polyprenyl-6-hydroxyphenol + S-Adenosyl-L-methionine <=> 2-Polyprenyl-6-methoxyphenol + S-Adenosyl-L-homocysteine (R08769, EC 2.1.1.222). Catalysed by 2-polyprenyl-6-hydroxyphenyl methylase / 3-demethylubiquinone-9 3-methyltransferase: ubiG (AS4_42810).
Step 6: 2-Polyprenyl-6-methoxyphenol => 2-Methoxy-6-all-trans-polyprenyl-1,4-benzoquinol. 2-Polyprenyl-6-methoxyphenol + Oxygen <=> 2-Methoxy-6-all-trans-polyprenyl-1,4-benzoquinol + H2O (R12658, EC 1.14.13.-). Catalysed by 2-octaprenyl-6-methoxyphenol hydroxylase: ubiH (AS4_12260).
Step 7: 2-Methoxy-6-all-trans-polyprenyl-1,4-benzoquinol => 5-Methoxy-2-methyl-3-(all-trans-polyprenyl)benzene-1,4-diol. S-Adenosyl-L-methionine + 2-Methoxy-6-all-trans-polyprenyl-1,4-benzoquinol <=> S-Adenosyl-L-homocysteine + 5-Methoxy-2-methyl-3-(all-trans-polyprenyl)benzene-1,4-diol (R09737, EC 2.1.1.201). Catalysed by demethylmenaquinone methyltransferase / 2-methoxy-6-polyprenyl-1,4-benzoquinol methylase: ubiE (AS4_40120).
Step 8: 5-Methoxy-2-methyl-3-(all-trans-polyprenyl)benzene-1,4-diol => 3-Demethylubiquinol. 5-Methoxy-2-methyl-3-(all-trans-polyprenyl)benzene-1,4-diol + Reduced acceptor + Oxygen <=> 3-Demethylubiquinol + Acceptor + H2O (R12067, EC 1.14.99.60). Catalysed by 3-demethoxyubiquinol 3-hydroxylase: coq7 (AS4_18750).
Step 9: 3-Demethylubiquinol => Ubiquinol. S-Adenosyl-L-methionine + 3-Demethylubiquinol <=> S-Adenosyl-L-homocysteine + Ubiquinol (R12657, EC 2.1.1.64). Catalysed by 2-polyprenyl-6-hydroxyphenyl methylase / 3-demethylubiquinone-9 3-methyltransferase: ubiG.

Cobalamin biosynthesis, cobyrinate a,c-diamide => cobalamin (module M00122, partly present)
Step 1: Cob(II)yrinate a,c diamide => Adenosyl cobyrinate a,c diamide. 2 ATP + 2 Cob(II)yrinate a,c diamide + [Reduced NADPH---hemoprotein reductase] <=> 2 Triphosphate + 2 Adenosyl cobyrinate a,c diamide + [Oxidized NADPH---hemoprotein reductase] (R12184, EC 2.5.1.17). Catalysed by cob(I)alamin adenosyltransferase: AS4_37700.
Step 2: Adenosyl cobyrinate a,c diamide => Adenosyl cobyrinate hexaamide. Reaction R05225. No gene is listed for this step.
Step 3: Adenosyl cobyrinate hexaamide => Adenosyl cobinamide. Reaction R07302. No gene is listed for this step.
Step 4: Adenosyl cobinamide => Adenosyl cobinamide phosphate. Adenosyl cobinamide + ATP <=> Adenosyl cobinamide phosphate + ADP (R05221, EC 2.7.1.156). Catalysed by adenosylcobinamide kinase / adenosylcobinamide-phosphate guanylyltransferase: cobP (AS4_23010). Alternatively: Adenosyl cobinamide + GTP <=> Adenosyl cobinamide phosphate + GDP (R06558, EC 2.7.1.156). Catalysed by adenosylcobinamide kinase / adenosylcobinamide-phosphate guanylyltransferase: cobP.
Step 5: Adenosyl cobinamide phosphate => Adenosine-GDP-cobinamide. Adenosyl cobinamide phosphate + GTP <=> Adenosine-GDP-cobinamide + Diphosphate (R05222, EC 2.7.7.62). Catalysed by adenosylcobinamide kinase / adenosylcobinamide-phosphate guanylyltransferase: cobP.
Step 6: New starting compound: Dimethylbenzimidazole => N1-(5-Phospho-alpha-D-ribosyl)-5,6-dimethylbenzimidazole. Nicotinate D-ribonucleotide + Dimethylbenzimidazole <=> Nicotinate + N1-(5-Phospho-alpha-D-ribosyl)-5,6-dimethylbenzimidazole + H+ (R04148, EC 2.4.2.21). Catalysed by nicotinate-nucleotide--dimethylbenzimidazole phosphoribosyltransferase: cobU (AS4_23000).
Step 7: N1-(5-Phospho-alpha-D-ribosyl)-5,6-dimethylbenzimidazole => alpha-Ribazole. N1-(5-Phospho-alpha-D-ribosyl)-5,6-dimethylbenzimidazole + H2O <=> alpha-Ribazole + Orthophosphate (R04594, EC 3.1.3.73). Catalysed by alpha-ribazole phosphatase: AS4_22990.
Step 8: Adenosine-GDP-cobinamide + alpha-Ribazole => Cobamide coenzyme. Cobamide coenzyme + GMP <=> Adenosine-GDP-cobinamide + alpha-Ribazole (R05223, EC 2.7.8.26). Catalysed by adenosylcobinamide-GDP ribazoletransferase: cobV (AS4_22980).

De novo pyrimidine biosynthesis, glutamine (+ PRPP) => UMP (module M00051, partly present)
Step 1: L-Glutamine => Carbamoyl phosphate. 2 ATP + L-Glutamine + HCO3- + H2O <=> 2 ADP + Orthophosphate + L-Glutamate + Carbamoyl phosphate (R00575, EC 6.3.5.5). Catalysed by carbamoyl-phosphate synthase large subunit: carB (AS4_32380); carbamoyl-phosphate synthase small subunit: carA (AS4_32370).
Step 2: Carbamoyl phosphate => N-Carbamoyl-L-aspartate. Carbamoyl phosphate + L-Aspartate <=> Orthophosphate + N-Carbamoyl-L-aspartate (R01397, EC 2.1.3.2). Catalysed by aspartate carbamoyltransferase catalytic subunit: pyrB (AS4_18360).
Step 3: N-Carbamoyl-L-aspartate => (S)-Dihydroorotate. (S)-Dihydroorotate + H2O <=> N-Carbamoyl-L-aspartate (R01993, EC 3.5.2.3). Catalysed by dihydroorotase: pyrC (AS4_10970), AS4_18370, AS4_33070.
Step 4: (S)-Dihydroorotate => Orotate. (S)-Dihydroorotate + Quinone <=> Orotate + Hydroquinone (R01868, EC 1.3.5.2). Catalysed by dihydroorotate dehydrogenase: pyrD (AS4_25950).
Step 5: Orotate + 5-Phospho-alpha-D-ribose 1-diphosphate => Orotidine 5'-phosphate. Orotidine 5'-phosphate + Diphosphate <=> Orotate + 5-Phospho-alpha-D-ribose 1-diphosphate (R01870, EC 2.4.2.10). Catalysed by orotate phosphoribosyltransferase: pyrE (AS4_01560).
Step 6: Orotidine 5'-phosphate => UMP. Orotidine 5'-phosphate <=> UMP + CO2 (R00965, EC 4.1.1.23). Catalysed by orotidine-5'-phosphate decarboxylase: pyrF (AS4_19850).

NAD biosynthesis, aspartate => quinolinate => NAD (module M00115, partly present)
Step 1: L-Aspartate => Iminoaspartate. L-Aspartate + Oxygen <=> Iminoaspartate + Hydrogen peroxide (R00481, EC 1.4.3.16). Catalysed by L-aspartate oxidase: nadB (AS4_31430). Alternatively: L-Aspartate + NAD+ <=> Iminoaspartate + NADH + H+ (R07410, EC 1.4.1.21). Catalysed by aspartate dehydrogenase: nadX (AS4_33790). Alternatively: L-Aspartate + NADP+ <=> Iminoaspartate + NADPH + H+ (R07407, EC 1.4.1.21). Catalysed by aspartate dehydrogenase: nadX.
Step 2: Iminoaspartate => Quinolinate. Quinolinate + 2 H2O + Orthophosphate <=> Iminoaspartate + Glycerone phosphate (R04292, EC 2.5.1.72). Catalysed by quinolinate synthase: nadA (AS4_36490).
Step 3: Quinolinate => Nicotinate D-ribonucleotide. Nicotinate D-ribonucleotide + Diphosphate + CO2 <=> Quinolinate + 5-Phospho-alpha-D-ribose 1-diphosphate (R03348, EC 2.4.2.19). Catalysed by nicotinate-nucleotide pyrophosphorylase (carboxylating): nadC (AS4_42690).
Step 4: Nicotinate D-ribonucleotide => Deamino-NAD+. Reaction R03005. No gene is listed for this step.
Step 5: Deamino-NAD+ => NAD+. ATP + Deamino-NAD+ + L-Glutamine + H2O <=> AMP + Diphosphate + NAD+ + L-Glutamate (R00257, EC 6.3.5.1). Catalysed by NAD+ synthase (glutamine-hydrolysing): nadE (AS4_32270).

Pyridoxal phosphate biosynthesis, erythrose-4P => pyridoxal-P (module M00124, partly present)
Step 1: D-Erythrose 4-phosphate <=> 4-Phospho-D-erythronate. Reaction R01825. No gene is listed for this step.
Step 2: 4-Phospho-D-erythronate <=> 2-Oxo-3-hydroxy-4-phosphobutanoate. 4-Phospho-D-erythronate + NAD+ <=> 2-Oxo-3-hydroxy-4-phosphobutanoate + NADH + H+ (R04210, EC 1.1.1.290). Catalysed by erythronate-4-phosphate dehydrogenase: pdxB (AS4_30910).
Step 3: 2-Oxo-3-hydroxy-4-phosphobutanoate <=> O-Phospho-4-hydroxy-L-threonine. O-Phospho-4-hydroxy-L-threonine + 2-Oxoglutarate <=> 2-Oxo-3-hydroxy-4-phosphobutanoate + L-Glutamate (R05085, EC 2.6.1.52). Catalysed by phosphoserine aminotransferase: serC (AS4_27440).
Step 4: O-Phospho-4-hydroxy-L-threonine => 2-Amino-3-oxo-4-phosphonooxybutyrate. O-Phospho-4-hydroxy-L-threonine + NAD+ <=> 2-Amino-3-oxo-4-phosphonooxybutyrate + NADH + H+ (R05681, EC 1.1.1.262). Catalysed by 4-hydroxythreonine-4-phosphate dehydrogenase: pdxA (AS4_07770).
Step 5: 2-Amino-3-oxo-4-phosphonooxybutyrate => 3-Amino-2-oxopropyl phosphate. 2-Amino-3-oxo-4-phosphonooxybutyrate <=> 3-Amino-2-oxopropyl phosphate + CO2 (R07406, EC 1.1.1.262). Catalysed by 4-hydroxythreonine-4-phosphate dehydrogenase: pdxA.
Step 6: 3-Amino-2-oxopropyl phosphate => Pyridoxine phosphate. 3-Amino-2-oxopropyl phosphate + 1-Deoxy-D-xylulose 5-phosphate <=> Pyridoxine phosphate + Orthophosphate + 2 H2O (R05838, EC 2.6.99.2). Catalysed by pyridoxine 5-phosphate synthase: pdxJ (AS4_31070).
Step 7: Pyridoxine phosphate => Pyridoxal phosphate. Pyridoxine phosphate + Oxygen <=> Hydrogen peroxide + Pyridoxal phosphate (R00278, EC 1.4.3.5). Catalysed by pyridoxamine 5'-phosphate oxidase: pdxH (AS4_01790).

Thiamine biosynthesis, prokaryotes, AIR (+ DXP/glycine) => TMP/TPP (module M00895, partly present)
Step 1: Sulfur-carrier protein => Adenylyl-[sulfur-carrier protein]. Reaction R07459. No gene is listed for this step.
Step 2: Adenylyl-[sulfur-carrier protein] => Thiocarboxy-[sulfur-carrier protein]. Reaction R07461. No gene is listed for this step.
Step 3: New starting compound: Glycine => Iminoglycine. Glycine + Oxygen <=> Iminoglycine + Hydrogen peroxide (R07463, EC 1.4.3.19). Catalysed by glycine oxidase: AS4_08690.
Step 4: 1-Deoxy-D-xylulose 5-phosphate + Iminoglycine + Thiocarboxy-[sulfur-carrier protein] => 2-[(2R,5Z)-2-Carboxy-4-methylthiazol-5(2H)-ylidene]ethyl phosphate. 1-Deoxy-D-xylulose 5-phosphate + Iminoglycine + Thiocarboxy-[sulfur-carrier protein] <=> 2-[(2R,5Z)-2-Carboxy-4-methylthiazol-5(2H)-ylidene]ethyl phosphate + Sulfur-carrier protein + 2 H2O (R10247, EC 2.8.1.10). Catalysed by thiazole synthase: thiG (AS4_26080).
Step 5: 2-[(2R,5Z)-2-Carboxy-4-methylthiazol-5(2H)-ylidene]ethyl phosphate => 2-(2-Carboxy-4-methylthiazol-5-yl)ethyl phosphate. Reaction R09977. No gene is listed for this step.
Step 6: New starting compound: Aminoimidazole ribotide => 4-Amino-2-methyl-5-(phosphooxymethyl)pyrimidine. Aminoimidazole ribotide + S-Adenosyl-L-methionine <=> 4-Amino-2-methyl-5-(phosphooxymethyl)pyrimidine + 5'-Deoxyadenosine + L-Methionine + Formate + CO (R03472, EC 4.1.99.17). Catalysed by phosphomethylpyrimidine synthase: thiC (AS4_41020).
Step 7: 4-Amino-2-methyl-5-(phosphooxymethyl)pyrimidine => 4-Amino-5-hydroxymethyl-2-methylpyrimidine diphosphate. ATP + 4-Amino-2-methyl-5-(phosphooxymethyl)pyrimidine <=> ADP + 4-Amino-5-hydroxymethyl-2-methylpyrimidine diphosphate (R04509, EC 2.7.4.7). Catalysed by hydroxymethylpyrimidine/phosphomethylpyrimidine kinase: thiD (AS4_35420).
Step 8: 4-Amino-5-hydroxymethyl-2-methylpyrimidine diphosphate + 2-(2-Carboxy-4-methylthiazol-5-yl)ethyl phosphate => Thiamin monophosphate. 4-Amino-5-hydroxymethyl-2-methylpyrimidine diphosphate + 2-(2-Carboxy-4-methylthiazol-5-yl)ethyl phosphate <=> Thiamin monophosphate + Diphosphate + CO2 (R10712, EC 2.5.1.3). Catalysed by thiamine-phosphate pyrophosphorylase: thiE (AS4_13230).
Step 9: Thiamin monophosphate => Thiamin diphosphate. ATP + Thiamin monophosphate <=> ADP + Thiamin diphosphate (R00617, EC 2.7.4.16). Catalysed by thiamine-monophosphate kinase: thiL (AS4_00930).

C1-unit interconversion, prokaryotes (module M00140, partly present)
Step 1: Tetrahydrofolate => 5,10-Methylenetetrahydrofolate. 5,10-Methylenetetrahydrofolate + Glycine + H2O <=> Tetrahydrofolate + L-Serine (R00945, EC 2.1.2.1). Catalysed by glycine hydroxymethyltransferase: glyA (AS4_13000).
Step 2: 5,10-Methylenetetrahydrofolate <=> 5,10-Methenyltetrahydrofolate. 5,10-Methylenetetrahydrofolate + NADP+ <=> 5,10-Methenyltetrahydrofolate + NADPH (R01220, EC 1.5.1.5). Catalysed by methylenetetrahydrofolate dehydrogenase (NADP+) / methenyltetrahydrofolate cyclohydrolase: folD (AS4_10570).
Step 3: 5,10-Methenyltetrahydrofolate <=> 10-Formyltetrahydrofolate. 5,10-Methenyltetrahydrofolate + H2O <=> 10-Formyltetrahydrofolate + H+ (R01655, EC 3.5.4.9). Catalysed by methylenetetrahydrofolate dehydrogenase (NADP+) / methenyltetrahydrofolate cyclohydrolase: folD.
Step 4: 10-Formyltetrahydrofolate => Tetrahydrofolate. Reaction R00943. No gene is listed for this step.

Further reactions
Demethylmenaquinol => Menaquinol. Demethylmenaquinol + S-Adenosyl-L-methionine <=> Menaquinol + S-Adenosyl-L-homocysteine (R09736, EC 2.1.1.163). Catalysed by demethylmenaquinone methyltransferase / 2-methoxy-6-polyprenyl-1,4-benzoquinol methylase: ubiE.
Coproporphyrin III => Fe-coproporphyrin III. Fe-coproporphyrin III + 2 H+ <=> Coproporphyrin III + Fe2+ (R11329, EC 4.99.1.9). Catalysed by protoporphyrin/coproporphyrin ferrochelatase: hemH.
3-Hydroxy-L-kynurenine => 3-Hydroxyanthranilate. 3-Hydroxy-L-kynurenine + H2O <=> 3-Hydroxyanthranilate + L-Alanine (R02668, EC 3.7.1.3). Catalysed by kynureninase: AS4_15150.
D-Glucose 1-phosphate => UDP-glucose. UTP + D-Glucose 1-phosphate <=> Diphosphate + UDP-glucose (R00289, EC 2.7.7.9). Catalysed by UTP--glucose-1-phosphate uridylyltransferase: galU (AS4_42430).
UDP-glucose => UDP-glucuronate. UDP-glucose + H2O + 2 NAD+ <=> UDP-glucuronate + 2 NADH + 2 H+ (R00286, EC 1.1.1.22). Catalysed by UDPglucose 6-dehydrogenase: ugd (AS4_06680), AS4_42420.
GTP => (8S)-3',8-Cyclo-7,8-dihydroguanosine 5'-triphosphate. GTP + S-Adenosyl-L-methionine + Reduced acceptor <=> (8S)-3',8-Cyclo-7,8-dihydroguanosine 5'-triphosphate + 5'-Deoxyadenosine + L-Methionine + Acceptor (R09394, EC 4.1.99.22). Catalysed by GTP 3',8-cyclase: moaA (AS4_11760), moaA (AS4_14850).
Precursor Z => Molybdopterin. Precursor Z + 2 Thiocarboxy-[sulfur-carrier protein] <=> Molybdopterin + 2 Sulfur-carrier protein (R09395, EC 2.8.1.12). Catalysed by molybdopterin synthase catalytic subunit: moaE (AS4_14900).
Adenylated molybdopterin => Molybdoenzyme molybdenum cofactor. Adenylated molybdopterin + Molybdate <=> Molybdoenzyme molybdenum cofactor + AMP + H2O (R09735, EC 2.10.1.1). Catalysed by molybdopterin molybdotransferase: moeA (AS4_14870).
3-Aminopropanal => beta-Alanine. 3-Aminopropanal + NAD+ + H2O <=> beta-Alanine + NADH + H+ (R00904, EC 1.2.1.3). Catalysed by aldehyde dehydrogenase (NAD+): AS4_21680, pcd (AS4_29610).
8-Amino-7-(carboxyamino)nonanoate => Dethiobiotin. 8-Amino-7-(carboxyamino)nonanoate + ATP <=> Dethiobiotin + ADP + Orthophosphate (R12934, EC 6.3.3.3). Catalysed by dethiobiotin synthetase: bioD.
Chorismate => 4-Amino-4-deoxychorismate. Chorismate + L-Glutamine <=> 4-Amino-4-deoxychorismate + L-Glutamate (R01716, EC 2.6.1.85). Catalysed by para-aminobenzoate synthetase component I: pabB (AS4_35700).
4-Amino-4-deoxychorismate => 4-Aminobenzoate. 4-Amino-4-deoxychorismate <=> 4-Aminobenzoate + Pyruvate (R05553, EC 4.1.3.38). Catalysed by 4-amino-4-deoxychorismate lyase: pabC (AS4_31510).
Phylloquinone => Phylloquinol. Phylloquinone + NADH + H+ <=> Phylloquinol + NAD+ (R03816, EC 1.6.5.2). Catalysed by NAD(P)H dehydrogenase (quinone): AS4_03010; NAD(P)H dehydrogenase (quinone): wrbA (AS4_10150), wrbA (AS4_10460), wrbA (AS4_38570); NAD(P)H dehydrogenase (quinone): qorB (AS4_16800).
Heme => Heme O. Heme + H2O + trans,trans-Farnesyl diphosphate <=> Heme O + Diphosphate (R07411, EC 2.5.1.141). Catalysed by heme o synthase: cyoE (AS4_26450).
GTP => 7,8-Dihydroneopterin 3'-triphosphate. GTP + H2O <=> 7,8-Dihydroneopterin 3'-triphosphate + Formate (R00424, EC 3.5.4.16). Catalysed by GTP cyclohydrolase IA: folE; GTP cyclohydrolase IB: AS4_33050.
7,8-Dihydroneopterin 3'-triphosphate => 6-Pyruvoyltetrahydropterin. 7,8-Dihydroneopterin 3'-triphosphate <=> 6-Pyruvoyltetrahydropterin + Triphosphate (R04286, EC 4.2.3.12). Catalysed by 6-pyruvoyltetrahydropterin/6-carboxytetrahydropterin synthase: AS4_19690.
4-Methyl-5-(2-phosphooxyethyl)thiazole + 4-Amino-5-hydroxymethyl-2-methylpyrimidine diphosphate => Thiamin monophosphate. 4-Amino-5-hydroxymethyl-2-methylpyrimidine diphosphate + 4-Methyl-5-(2-phosphooxyethyl)thiazole <=> Diphosphate + Thiamin monophosphate (R03223, EC 2.5.1.3). Catalysed by thiamine-phosphate pyrophosphorylase: thiE.
Menaquinone => Menaquinol. Menaquinone + H+ + NADH <=> Menaquinol + NAD+ (R02964, EC 1.6.5.2). Catalysed by NAD(P)H dehydrogenase (quinone): AS4_03010; NAD(P)H dehydrogenase (quinone): wrbA; NAD(P)H dehydrogenase (quinone): qorB.
NAD+ => NADP+. ATP + NAD+ <=> ADP + NADP+ (R00104, EC 2.7.1.23). Catalysed by NAD+ kinase: ppnK (AS4_13400).
Dihydrofolate <=> Folate. Dihydrofolate + NAD+ <=> Folate + NADH + H+ (R02235, EC 1.5.1.3). Catalysed by dihydrofolate reductase: folA.
Folate => Tetrahydrofolate. Tetrahydrofolate + 2 NAD+ <=> Folate + 2 NADH + 2 H+ (R00937, EC 1.5.1.3). Catalysed by dihydrofolate reductase: folA.
Tetrahydrofolate <=> THF-L-glutamate. ATP + Tetrahydrofolate + L-Glutamate <=> ADP + Orthophosphate + THF-L-glutamate (R00942, EC 6.3.2.17). Catalysed by dihydrofolate synthase / folylpolyglutamate synthase: folC.
Folate => Tetrahydrofolate. Tetrahydrofolate + 2 NADP+ <=> Folate + 2 NADPH + 2 H+ (R00940, EC 1.5.1.3). Catalysed by dihydrofolate reductase: folA.
Dihydrofolate <=> Folate. Dihydrofolate + NADP+ <=> Folate + NADPH + H+ (R02236, EC 1.5.1.3). Catalysed by dihydrofolate reductase: folA.
UDP-glucuronate <=> UDP-D-galacturonate (R01385, EC 5.1.3.6). Catalysed by UDP-glucuronate 4-epimerase: AS4_06670.
Thiamine => 5-(2-Hydroxyethyl)-4-methylthiazole + 4-Amino-5-hydroxymethyl-2-methylpyrimidine. Thiamine + H2O <=> 4-Amino-5-hydroxymethyl-2-methylpyrimidine + 5-(2-Hydroxyethyl)-4-methylthiazole + H+ (R02133, EC 3.5.99.2). Catalysed by thiaminase (transcriptional activator TenA): AS4_01950.
4-Amino-5-hydroxymethyl-2-methylpyrimidine => 4-Amino-2-methyl-5-(phosphooxymethyl)pyrimidine. ATP + 4-Amino-5-hydroxymethyl-2-methylpyrimidine <=> ADP + 4-Amino-2-methyl-5-(phosphooxymethyl)pyrimidine (R03471, EC 2.7.1.49). Catalysed by hydroxymethylpyrimidine/phosphomethylpyrimidine kinase: thiD.
5-(2-Hydroxyethyl)-4-methylthiazole => 4-Methyl-5-(2-phosphooxyethyl)thiazole. ATP + 5-(2-Hydroxyethyl)-4-methylthiazole <=> ADP + 4-Methyl-5-(2-phosphooxyethyl)thiazole (R04448, EC 2.7.1.50). Catalysed by hydroxyethylthiazole kinase: thiM (AS4_24770).
Enzyme N6-(dihydrolipoyl)lysine <=> Enzyme N6-(lipoyl)lysine. Enzyme N6-(dihydrolipoyl)lysine + NAD+ <=> Enzyme N6-(lipoyl)lysine + NADH + H+ (R07618, EC 1.8.1.4). Catalysed by dihydrolipoyl dehydrogenase: AS4_05230, lpd (AS4_32090), acoD (AS4_33540).
L-Methionine => S-Adenosyl-L-methionine. Orthophosphate + Diphosphate + S-Adenosyl-L-methionine <=> ATP + L-Methionine + H2O (R00177, EC 2.5.1.6). Catalysed by S-adenosylmethionine synthetase: metK (AS4_25800).
Nicotinamide => Nicotinate. Nicotinamide + H2O <=> Nicotinate + Ammonia (R01268, EC 3.5.1.19). Catalysed by nicotinamidase/pyrazinamidase: pncA (AS4_00800).
Nicotinate => Nicotinate D-ribonucleotide. Nicotinate D-ribonucleotide + Diphosphate + ADP + Orthophosphate <=> Nicotinate + 5-Phospho-alpha-D-ribose 1-diphosphate + ATP + H2O + H+ (R01724, EC 6.3.4.21). Catalysed by nicotinate phosphoribosyltransferase: pncB (AS4_01020).
Cob(I)alamin => Cobamide coenzyme. ATP + Cob(I)alamin <=> Triphosphate + Cobamide coenzyme (R01492, EC 2.5.1.17). Catalysed by cob(I)alamin adenosyltransferase: AS4_37700.
3-(4-Hydroxyphenyl)pyruvate => Homogentisate. 3-(4-Hydroxyphenyl)pyruvate + Oxygen <=> Homogentisate + CO2 (R02521, EC 1.13.11.27). Catalysed by 4-hydroxyphenylpyruvate dioxygenase: hpd (AS4_32480).
L-Cysteine => [Enzyme]-S-sulfanylcysteine. [Enzyme]-cysteine + L-Cysteine <=> [Enzyme]-S-sulfanylcysteine + L-Alanine (R07460, EC 2.8.1.7). Catalysed by cysteine desulfurase: iscS (AS4_02180), iscS (AS4_20650).
7,8-Dihydrobiopterin => Tetrahydrobiopterin. Tetrahydrobiopterin + NADP+ <=> 7,8-Dihydrobiopterin + NADPH + H+ (R11765, EC 1.5.1.3). Catalysed by dihydrofolate reductase: folA.
THF-polyglutamate <=> THF-polyglutamate. ATP + THF-polyglutamate(n) + L-Glutamate <=> ADP + Orthophosphate + THF-polyglutamate(n+1) (R04241, EC 6.3.2.17). Catalysed by dihydrofolate synthase / folylpolyglutamate synthase: folC.

Modules complete in this genome
Tetrahydrofolate biosynthesis, GTP => THF (M00126)
Adenine ribonucleotide biosynthesis, IMP => ADP,ATP (M00049)
Pyrimidine ribonucleotide biosynthesis, UMP => UDP/UTP,CDP/CTP (M00052)
Glutathione biosynthesis, glutamate => glutathione (M00118)
Pantothenate biosynthesis, valine/L-aspartate => pantothenate (M00119)
Coenzyme A biosynthesis, pantothenate => CoA (M00120)
Heme biosynthesis, plants and bacteria, glutamate => heme (M00121)
Biotin biosynthesis, pimeloyl-ACP/CoA => biotin (M00123)
Pimeloyl-ACP biosynthesis, BioC-BioH pathway, malonyl-ACP => pimeloyl-ACP (M00572)
Siroheme biosynthesis, glutamyl-tRNA => siroheme (M00846)
Lipoic acid biosynthesis, plants and bacteria, octanoyl-ACP => dihydrolipoyl-E2/H (M00881)
